A KEGG organism pathway
Organism: Salmonella enterica subsp. enterica serovar Typhimurium SL1344 (Prokaryotes > Bacteria > Enterobacteria > Salmonella)
Genes are placed on KEGG's reference pathway by orthology. The organism may not use every step.

[Genes]
* nth (SL1344_1385): endonuclease III [K10773; EC 3.2.2.-, 4.2.99.18]
* ung (SL1344_2611): Uracil-DNA glycosylase [K03648; EC 3.2.2.27]
* mutY (SL1344_3085): A/G-specific adenine glycosylase [K03575; EC 3.2.2.31]
* mutM (SL1344_3692): formamidopyrimidine-DNA glycosylase [K10563; EC 3.2.2.23, 4.2.99.18]
* nei (SL1344_0710): endonuclease VIII, DNA N-glycosylase with an AP lyase activity [K05522; EC 3.2.2.-, 4.2.99.18]
* alkA (SL1344_2101): DNA-3-methyladenine glycosidase II [K01247; EC 3.2.2.21]
* tag (SL1344_3608): 3-methyladenine DNA glycosylase I, constitutive [K01246; EC 3.2.2.20]
* mug (SL1344_3186): G/U mismatch-specific DNA glycosylase [K03649; EC 3.2.2.28]
* xthA (SL1344_1237): exodeoxyribonuclease III [K01142; EC 3.1.11.2]
* nfo (SL1344_2180): Probable endonuclease IV [K01151; EC 3.1.21.2]
* polA (SL1344_3947): DNA polymerase I [K02335; EC 2.7.7.7]
* recJ (SL1344_3018): single-stranded DNA-specific exonuclease [K07462; EC 3.1.-.-]
* lig (SL1344_2390): DNA ligase [K01972; EC 6.5.1.2]
* ligB (SL1344_3705): hypothetical DNA ligase [K01972; EC 6.5.1.2]

This pathway is Base excision repair - Salmonella enterica subsp. enterica serovar Typhimurium SL1344.
KEGG pathway sey03410
Class: Genetic Information Processing > Replication and repair
